A KEGG organism pathway
Organism: Pseudomonas aeruginosa LESB58 (Prokaryotes > Bacteria > other Gammaproteobacteria > Pseudomonas)
Genes are placed on KEGG's reference pathway by orthology. The organism may not use every step.

Reaction sequence 1 (genes listed for only part of it):
1) CO2 + D-Ribulose 1,5-bisphosphate => 3-Phospho-D-glycerate. Reaction R00024. No gene is listed for this step.
2) 3-Phospho-D-glycerate => 3-Phospho-D-glyceroyl phosphate. ATP + 3-Phospho-D-glycerate <=> ADP + 3-Phospho-D-glyceroyl phosphate (R01512, EC 2.7.2.3). Catalysed by phosphoglycerate kinase: pgk (PLES_05501).
3) 3-Phospho-D-glyceroyl phosphate => D-Glyceraldehyde 3-phosphate. D-Glyceraldehyde 3-phosphate + Orthophosphate + NAD+ <=> 3-Phospho-D-glyceroyl phosphate + NADH + H+ (R01061, EC 1.2.1.12). Catalysed by glyceraldehyde 3-phosphate dehydrogenase (phosphorylating): gapA (PLES_18731), PLES_20611.
4) D-Glyceraldehyde 3-phosphate <=> Glycerone phosphate (R01015, EC 5.3.1.1). Catalysed by triosephosphate isomerase (TIM): tpiA (PLES_51331).
5) D-Glyceraldehyde 3-phosphate + Glycerone phosphate => D-Fructose 1,6-bisphosphate. D-Fructose 1,6-bisphosphate <=> Glycerone phosphate + D-Glyceraldehyde 3-phosphate (R01068, EC 4.1.2.13). Catalysed by fructose-bisphosphate aldolase, class II: fda (PLES_05531).
6) D-Fructose 1,6-bisphosphate => D-Fructose 6-phosphate. D-Fructose 1,6-bisphosphate + H2O <=> D-Fructose 6-phosphate + Orthophosphate (R00762, EC 3.1.3.11). Catalysed by fructose-1,6-bisphosphatase I: fbp (PLES_55001).
7) D-Fructose 6-phosphate + D-Glyceraldehyde 3-phosphate <=> D-Erythrose 4-phosphate + D-Xylulose 5-phosphate (R01067, EC 2.2.1.1). Catalysed by transketolase: tktA (PLES_05461).
8) D-Erythrose 4-phosphate + Glycerone phosphate => Sedoheptulose 1,7-bisphosphate. Sedoheptulose 1,7-bisphosphate <=> Glycerone phosphate + D-Erythrose 4-phosphate (R01829, EC 4.1.2.13). Catalysed by fructose-bisphosphate aldolase, class II: fda.
9) From the product of step 7: D-Erythrose 4-phosphate + D-Fructose 6-phosphate => Sedoheptulose 7-phosphate + D-Glyceraldehyde 3-phosphate. Sedoheptulose 7-phosphate + D-Glyceraldehyde 3-phosphate <=> D-Erythrose 4-phosphate + D-Fructose 6-phosphate (R08575, EC 2.2.1.2). Catalysed by transaldolase: tal (PLES_22761).
10) From the product of step 8: Sedoheptulose 1,7-bisphosphate => Sedoheptulose 7-phosphate. Reaction R01845. No gene is listed for this step.
11) Sedoheptulose 7-phosphate + D-Glyceraldehyde 3-phosphate <=> D-Ribose 5-phosphate + D-Xylulose 5-phosphate (R01641, EC 2.2.1.1). Catalysed by transketolase: tktA.
12) D-Ribose 5-phosphate <=> D-Ribulose 5-phosphate (R01056, EC 5.3.1.6). Catalysed by ribose 5-phosphate isomerase A: rpiA (PLES_03271).
13) From the product of step 11: D-Xylulose 5-phosphate => D-Ribulose 5-phosphate. D-Ribulose 5-phosphate <=> D-Xylulose 5-phosphate (R01529, EC 5.1.3.1). Catalysed by ribulose-phosphate 3-epimerase: rpe (PLES_06041).
14) D-Ribulose 5-phosphate => D-Ribulose 1,5-bisphosphate. Reaction R01523. No gene is listed for this step.

Reaction sequence 2 (genes listed for only part of it):
1) Phosphoenolpyruvate => Oxaloacetate. Orthophosphate + Oxaloacetate <=> H2O + Phosphoenolpyruvate + CO2 (R00345, EC 4.1.1.31). Catalysed by phosphoenolpyruvate carboxylase: ppc (PLES_12971).
2) Oxaloacetate <=> L-Aspartate. Reaction R00355. No gene is listed for this step.
3) L-Aspartate <=> Oxaloacetate. Reaction R00355. No gene is listed for this step.
4) Oxaloacetate => Phosphoenolpyruvate. ATP + Oxaloacetate <=> ADP + Phosphoenolpyruvate + CO2 (R00341, EC 4.1.1.49). Catalysed by phosphoenolpyruvate carboxykinase (ATP): pckA (PLES_55861).

Further reactions:
* (S)-Malate <=> Pyruvate + CO2. (S)-Malate + NADP+ <=> Pyruvate + CO2 + NADPH + H+ (R00216, EC 1.1.1.40). Catalysed by malate dehydrogenase (oxaloacetate-decarboxylating)(NADP+): PLES_54361.

Compounds on the reference map, across all species:
H2O; CO2; Pyruvate; Oxaloacetate; L-Alanine; L-Aspartate; Phosphoenolpyruvate; D-Fructose 6-phosphate; Glycerone phosphate; D-Ribose 5-phosphate; D-Glyceraldehyde 3-phosphate; (S)-Malate; 3-Phospho-D-glycerate; D-Ribulose 5-phosphate; D-Xylulose 5-phosphate; 3-Phospho-D-glyceroyl phosphate; D-Erythrose 4-phosphate; D-Fructose 1,6-bisphosphate; Sedoheptulose 1,7-bisphosphate; D-Ribulose 1,5-bisphosphate; Sedoheptulose 7-phosphate

This pathway is Carbon fixation in photosynthetic organisms - Pseudomonas aeruginosa LESB58.
KEGG pathway pag00710
Class: Metabolism > Energy metabolism

Related pathways:
* Glycolysis / Gluconeogenesis; Phenylalanine, tyrosine and tryptophan biosynthesis; Glyoxylate and dicarboxylate metabolism; Other carbon fixation pathways
